# Cardiolipin Biosynthesis CL(i-14:0/a-15:0/a-17:0/i-24:0) (SMP0061227, PW062178)

Organism: Homo sapiens
Category: Metabolite Pathway / Disease

## Summary
Cardiolipin (CL) is an important component of the inner mitochondrial membrane where it constitutes about 20% of the total lipid composition. It is essential for the optimal function of numerous enzymes that are involved in mitochondrial energy metabolism. (Wikipedia) Cardiolipin biosynthesis occurs mainly in the mitochondria, but there also exists an alternative synthesis route for CDP-diacylglycerol that takes place in the endoplasmic reticulum. This second route may supplement this pathway. All membrane-localized enzymes are coloured dark green in the image. First, dihydroxyacetone phosphate (or glycerone phosphate) from glycolysis is used by the cytosolic enzyme glycerol-3-phosphate dehydrogenase [NAD(+)] to synthesize sn-glycerol 3-phosphate. Second, the mitochondrial outer membrane enzyme glycerol-3-phosphate acyltransferase esterifies an acyl-group to the sn-1 position of sn-glycerol 3-phosphate to form 1-acyl-sn-glycerol 3-phosphate (lysophosphatidic acid or LPA). Third, the enzyme 1-acyl-sn-glycerol-3-phosphate acyltransferase converts LPA into phosphatidic acid (PA or 1,2-diacyl-sn-glycerol 3-phosphate) by esterifying an acyl-group to the sn-2 position of the glycerol backbone. PA is then transferred to the inner mitochondrial membrane to continue cardiolipin synthesis. Fourth, magnesium-dependent phosphatidate cytidylyltransferase catalyzes the conversion of PA into CDP-diacylglycerol. Fifth, CDP-diacylglycerol--glycerol-3-phosphate 3-phosphatidyltransferase synthesizes phosphatidylglycerophosphate (PGP). Sixth, phosphatidylglycerophosphatase and protein-tyrosine phosphatase dephosphorylates PGP to form phosphatidylglycerol (PG). Last, cardiolipin synthase catalyzes the synthesis of cardiolipin by transferring a phosphatidyl group from a second CDP-diacylglycerol to PG. It requires a divalent metal cation cofactor. Newly synthesized cardiolipins undergo remodeling, a process carried out by the enzyme tafazzin. A mutated tafazzin gene disrupts this post-synthetic remodeling and causes Barth syndrome (BTHS), an X-linked human disease (PMID: 16973164). BTHS patients seem to lack acyl specificity and consequently, many potential cardiolipin species can exist (PMID: 16226238).

## Reactions and transport
1. NADH + Dihydroxyacetone phosphate + Hydrogen Ion => NAD + Glycerol 3-phosphate; catalysed by Glycerol-3-phosphate dehydrogenase [NAD(+)], cytoplasmic (GPD1)
2. Isotetradecanoyl-CoA + Glycerol 3-phosphate => Coenzyme A + LPA(i-14:0/0:0); catalysed by Glycerol-3-phosphate acyltransferase 1, mitochondrial (GPAM)
3. LPA(i-14:0/0:0) + Anteisopentadecanoyl-CoA => Coenzyme A + PA(i-14:0/a-15:0); catalysed by 1-acyl-sn-glycerol-3-phosphate acyltransferase epsilon (AGPAT5)
4. Cytidine triphosphate + PA(i-14:0/a-15:0) => CDP-DG(i-14:0/a-15:0) + Pyrophosphate; catalysed by Phosphatidate cytidylyltransferase 2 (CDS2); EC 2.7.7.41
5. CDP-DG(i-14:0/a-15:0) + Glycerol 3-phosphate => Cytidine monophosphate + PGP(i-14:0/a-15:0); catalysed by CDP-diacylglycerol--glycerol-3-phosphate 3-phosphatidyltransferase, mitochondrial (PGS1); EC 2.7.8.5
6. Water + PGP(i-14:0/a-15:0) => PG(i-14:0/a-15:0) + Phosphate; catalysed by Phosphatidylglycerophosphatase and protein-tyrosine phosphatase 1 (PTPMT1)
7. PG(i-14:0/a-15:0) + CDP-DG(a-17:0/i-24:0) => Cytidine monophosphate + CL(i-14:0/a-15:0/a-17:0/i-24:0); catalysed by Cardiolipin synthase (CRLS1)

## Linked pathways
Glycolysis via Dihydroxyacetone phosphate

## Proteins
Phosphatidate cytidylyltransferase 2 (CDS2, O95674); Cardiolipin synthase (CRLS1, Q9UJA2); CDP-diacylglycerol--glycerol-3-phosphate 3-phosphatidyltransferase, mitochondrial (PGS1, Q32NB8); Glycerol-3-phosphate acyltransferase 1, mitochondrial (GPAM, Q9HCL2); Glycerol-3-phosphate dehydrogenase [NAD(+)], cytoplasmic (GPD1, P21695); Phosphatidylglycerophosphatase and protein-tyrosine phosphatase 1 (PTPMT1, Q8WUK0); 1-acyl-sn-glycerol-3-phosphate acyltransferase epsilon (AGPAT5, Q9NUQ2)

## Metabolites
Anteisopentadecanoyl-CoA; CDP-DG(a-17:0/i-24:0); CDP-DG(i-14:0/a-15:0); CL(i-14:0/a-15:0/a-17:0/i-24:0); Coenzyme A; Cytidine monophosphate; Cytidine triphosphate; Dihydroxyacetone phosphate; Glycerol 3-phosphate; Hydrogen Ion; Isotetradecanoyl-CoA; LPA(i-14:0/0:0); NAD; NADH; PA(i-14:0/a-15:0); PG(i-14:0/a-15:0); PGP(i-14:0/a-15:0); Phosphate; Pyrophosphate; Water

## References
PMID 16678169, PMID 21173190, PMID 22409430, PMID 18238778, PMID 16460752, PMID 24549054, PMID 7772607, PMID 14702039, PMID 17974005